Xylene degradation in Bacillus amyloliquefaciens LL3
Subsystem of Path2Models BMID000000140259, a genome-scale metabolic model of Bacillus amyloliquefaciens LL3. It holds 1 reaction and 1 gene.
The model assigns no subsystems; reactions are grouped by the KEGG pathway of their KEGG reaction, so a group may be only a fragment of its pathway. Arrows are two-way because the pipeline did not curate directions.

1. 2-Hydroxy-5-methyl-cis,cis-muconate 2-Oxo-5-methyl-cis-muconate isomerase (MNXR30526_i), EC 5.3.2.-
   2-Hydroxy-5-methyl-cis,cis-muconate ⇌ 5-methyl-2-oxo-3-hexene-1,6-dioate  (intracellular)
   Genes: LL3_03891
   KEGG R05389